One subsystem of AGORA2 Escherichia coli Jurua 20 10, a genome-scale metabolic model of Escherichia coli Jurua 20 10, version 2.01: 9 reactions and 10 genes.

1. Ferrochelatase, Cytosol
   Fe2+ + Protoporphyrin -> 2 H+ + Protoheme  (cytosol)
   Genes: ECJURUA2010_RS02195

2. Heme O synthase, EC 2.5.1.-
   Farnesyl diphosphate + H2O + Protoheme -> Heme O + Diphosphate  (cytosol)
   Genes: ECJURUA2010_RS01955

3. glutamate-1-semialdehyde aminotransferase, EC 5.4.3.8
   L-Glutamate 1-semialdehyde <-> 5-Amino-4-oxopentanoate  (cytosol)
   Genes: ECJURUA2010_RS25680

4. Porphobilinogen Synthase, EC 4.2.1.24
   2 5-Amino-4-oxopentanoate -> 2 H2O + H+ + Porphobilinogen  (cytosol)
   Genes: ECJURUA2010_RS01650

5. Hydroxymethylbilane Synthase, EC 2.5.1.61, 4.3.1.8
   H2O + 4 Porphobilinogen -> Hydroxymethylbilane + 4 Ammonium  (cytosol)
   Genes: ECJURUA2010_RS21650

6. Uroporphyrinogen-Iii Synthase, EC 4.2.1.75
   Hydroxymethylbilane -> H2O + Uroporphyrinogen III  (cytosol)
   Genes: ECJURUA2010_RS21645 or (WP_001275861.1 or ECJURUA2010_RS01485)

7. Uroporphyrinogen Decarboxylase (Uroporphyrinogen Iii), EC 4.1.1.37
   4 H+ + Uroporphyrinogen III -> 4 CO2 + Coproporphyrinogen III  (cytosol)
   Genes: ECJURUA2010_RS22700

8. Coproporphyrinogen Oxidase (O2 Required), EC 1.3.3.3
   Coproporphyrinogen III + 2 H+ + O2 -> 2 CO2 + 2 H2O + Protoporphyrinogen IX  (cytosol)
   Genes: ECJURUA2010_RS13480

9. uroporphyrinogen decarboxylase (uroporphyrinogen I), EC 4.1.1.37
   UroporphyrinogenI + 4 H+ -> 4 CO2 + Coproporphyrinogen I  (cytosol)
   Genes: ECJURUA2010_RS22700

Genes: ECJURUA2010_RS13480, ECJURUA2010_RS02195, ECJURUA2010_RS25680, ECJURUA2010_RS01955, ECJURUA2010_RS21650, ECJURUA2010_RS01650, ECJURUA2010_RS21645, WP_001275861.1, ECJURUA2010_RS01485, ECJURUA2010_RS22700

Subsystem: Heme synthesis